KBase model GCF_000967895.1: Citrate cycle (TCA cycle)
Organism: Oleispira antarctica RB-8
10 reactions and 12 genes.
The model file names no subsystems; reactions are grouped by the subsystem or pathway that their identifiers have in BiGG, VMH, KEGG or MetaCyc, so a group may be only a fragment of its pathway.

reaction | equation | compartment | EC | gene rule | PMID
Succinate:CoA ligase (ADP-forming) | ATP + CoA + Succinate <-> ADP + Phosphate + Succinyl-CoA | cytosol | 6.2.1.5 | OLEAN_RS08555 and OLEAN_RS08550 | -
succinyl-CoA:enzyme N6-(dihydrolipoyl)lysine S-succinyltransferase | Succinyl-CoA + Dihydrolipoamide <-> CoA + S-Succinyldihydrolipoamide | cytosol | 2.3.1.61 | OLEAN_RS08540 | -
3-Carboxy-1-hydroxypropyl-ThPP:lipoamde | Lipoamide + 3-Carboxy-1-hydroxypropyl-ThPP <-> TPP + S-Succinyldihydrolipoamide | cytosol | 1.2.4.2 | OLEAN_RS08535 | -
2-Oxoglutarate:Thiamin diphosphate 2-oxidoreductase(decarboxylating | 2-Oxoglutarate + TPP + H+ -> CO2 + 3-Carboxy-1-hydroxypropyl-ThPP | cytosol | 1.2.4.2 | OLEAN_RS08535 | -
(S)-malate hydro-lyase (fumarate-forming) | L-Malate <-> H2O + Fumarate | cytosol | 4.2.1.2 | OLEAN_RS02565 or OLEAN_RS05970 | -
Isocitrate:NADP+ oxidoreductase (decarboxylating) | NADP + Isocitrate <-> NADPH + H+ + Oxalosuccinate | cytosol | 1.1.1.42 | OLEAN_RS09420 | -
oxalosuccinate carboxy-lyase (2-oxoglutarate-forming) | H+ + Oxalosuccinate -> CO2 + 2-Oxoglutarate | cytosol | 1.1.1.42, 4.1.1.- | OLEAN_RS09420 | -
isocitrate hydro-lyase (cis-aconitate-forming) | Isocitrate <-> H2O + cis-Aconitate | cytosol | 4.2.1.3 | (OLEAN_RS11615 and OLEAN_RS11565 and OLEAN_RS11590) or OLEAN_RS05010 | -
citrate hydro-lyase (cis-aconitate-forming) | Citrate <-> H2O + cis-Aconitate | cytosol | 4.2.1.3, 4.2.1.4 | (OLEAN_RS11615 and OLEAN_RS11565 and OLEAN_RS11590) or OLEAN_RS05010 | -
acetyl-CoA:oxaloacetate C-acetyltransferase (thioester-hydrolysing) | H2O + Acetyl-CoA + Oxaloacetate -> CoA + H+ + Citrate | cytosol | 2.3.3.1, 2.3.3.16, 2.3.3.3 | OLEAN_RS08510 | -

Genes: OLEAN_RS09420, OLEAN_RS08535, OLEAN_RS08540, OLEAN_RS08555, OLEAN_RS08550, OLEAN_RS02565, OLEAN_RS05970, OLEAN_RS11615, OLEAN_RS11565, OLEAN_RS11590, OLEAN_RS05010, OLEAN_RS08510